Reactions with no subsystem in Ralstonia pickettii (strain 12J) (part 3 of 6)
Subsystem of Path2Models BMID000000141919, a genome-scale metabolic model of Ralstonia pickettii (strain 12J). It holds 836 reactions and 683 genes.

280. MNXR64045_i, EC 2.3.1.41
   a cis-delta5-C24:1-[acp] + a malonyl-[acp] <-> a cis-delta7-3-oxo-C26:1-[acp] + CO(2) + holo-[acyl-carrier protein]  (intracellular)
   Genes: MetaCyc_GH94_921_MONOMER or MetaCyc_GH94_4775_MONOMER

281. MNXR37885_i, EC 2.3.1.41
   CO(2) + a 3-oxo-palmitoyl-[acp] + holo-[acyl-carrier protein] <-> a myristoyl-[acp] + a malonyl-[acp]  (intracellular)
   Genes: MetaCyc_GH94_921_MONOMER or MetaCyc_GH94_4775_MONOMER

282. MNXR63797_i, EC 2.3.1.41
   H(+) + a myristoyl-[acp] + malonyl-CoA <-> CoA + CO(2) + a 3-oxo-palmitoyl-[acp]  (intracellular)
   Genes: MetaCyc_GH94_4838_MONOMER or MetaCyc_GH94_1164_MONOMER or MetaCyc_GH94_921_MONOMER or MetaCyc_GH94_4775_MONOMER

283. MNXR23882_i, EC 1.1.1.100
   H(+) + NADPH + a 3-oxo-palmitoyl-[acp] <-> an (R)-3-hydroxypalmitoyl-[acp] + NADP(+)  (intracellular)

284. MNXR20008_i, EC 4.2.1.59
   H2O + a trans hexadecenoyl-[acp] <-> an (R)-3-hydroxypalmitoyl-[acp]  (intracellular)

285. MNXR62516_i, EC 1.2.1.-
   H(+) + H(+) + apo-4'-lycopenoate + NADPH <-> apo-4'-lycopenal + H2O + NADP(+)  (intracellular)
   Genes: MetaCyc_GH94_4509_MONOMER or MetaCyc_GH94_4564_MONOMER or MetaCyc_GH94_1356_MONOMER or MetaCyc_GH94_2534_MONOMER or MetaCyc_GH94_2603_MONOMER

286. MNXR21848_i
   all-trans-3,4-didehydrolycopene <-> apo-4'-lycopenal  (intracellular)
   Genes: MetaCyc_GH94_3978_MONOMER

287. RXN-14023
   glycolaldehyde + H(+) + NADPH <-> ethylene glycol + NADP(+)  (intracellular)
   Genes: MetaCyc_GH94_4509_MONOMER or MetaCyc_GH94_4564_MONOMER or MetaCyc_GH94_1356_MONOMER or MetaCyc_GH94_2534_MONOMER or MetaCyc_GH94_2603_MONOMER

288. RXN-14050
   1-pyrroline-3-hydroxy-5-carboxylate + NADP(+) + 2 H2O <-> NADPH + H(+) + 4-hydroxy-L-glutamate: C5H8NO5  (intracellular)
   Genes: MetaCyc_GH94_3553_MONOMER

289. MNXR24130_i, EC 1.1.1.100
   H(+) + a 3-oxo-cis-Δ5-dodecenoyl-[acp] + NADPH <-> a 3R-hydroxy cis Δ5-dodecenoyl-[acp] + NADP(+)  (intracellular)

290. MNXR24131_i, EC 4.2.1.59
   a trans-Δ3-cis-Δ5-dodecenoyl-[acp] + H2O <-> a 3R-hydroxy cis Δ5-dodecenoyl-[acp]  (intracellular)

291. MNXR23878_i, EC 1.1.1.100
   H(+) + NADPH + a 3-oxo-myristoyl-[acp] <-> NADP(+) + an (3R)-3-hydroxymyristoyl-[acp]  (intracellular)

292. MNXR23874_i, EC 1.1.1.100
   H(+) + NADPH + a 3-oxo-dodecanoyl-[acp] <-> a (R)-3-hydroxydodecanoyl-[acp] + NADP(+)  (intracellular)

293. MNXR23875_i, EC 4.2.1.59
   H2O + a trans dodec-2-enoyl-[acp] <-> a (R)-3-hydroxydodecanoyl-[acp]  (intracellular)

294. MNXR23871_i, EC 1.1.1.100
   H(+) + NADPH + a 3-oxo-decanoyl-[acp] <-> NADP(+) + an (R)-3-hydroxydecanoyl-[acp]  (intracellular)

295. MNXR20342_i, EC 4.2.1.59
   H2O + a trans-Δ2-decenoyl-[acp] <-> an (R)-3-hydroxydecanoyl-[acp]  (intracellular)
   Genes: MetaCyc_GH94_4835_MONOMER or MetaCyc_GH94_308_MONOMER

296. MNXR23868_i, EC 1.1.1.100
   H(+) + NADPH + a 3-oxo-octanoyl-[acp] <-> a (R)-3-hydroxyoctanoyl-[acp] + NADP(+)  (intracellular)

297. MNXR20007_i, EC 4.2.1.59
   H2O + a trans oct-2-enoyl-[acp] <-> a (R)-3-hydroxyoctanoyl-[acp]  (intracellular)

298. MNXR23861_i, EC 1.1.1.100
   H(+) + NADPH + an acetoacetyl-[acp] <-> NADP(+) + a (R)-3-hydroxybutanoyl-[acp]  (intracellular)

299. MNXR20006_i, EC 4.2.1.59
   H2O + a crotonyl-[acp] <-> a (R)-3-hydroxybutanoyl-[acp]  (intracellular)

300. MNXR23864_i, EC 1.1.1.100
   H(+) + NADPH + a 3-oxo-hexanoyl-[acp] <-> an (R)-3-hydroxyhexanoyl-[acp] + NADP(+)  (intracellular)

301. MNXR23865_i, EC 4.2.1.59
   H2O + a trans hex-2-enoyl-[acp] <-> an (R)-3-hydroxyhexanoyl-[acp]  (intracellular)

302. NADPH:quinone oxidoreductase (MNXR60400_i), EC 1.6.5.10, 1.6.5.2
   H(+) + a quinone + NADPH <-> a quinol + NADP(+)  (intracellular)
   Genes: MetaCyc_GH94_4016_MONOMER or MetaCyc_GH94_4210_MONOMER or MetaCyc_GH94_2248_MONOMER or MetaCyc_GH94_3436_MONOMER

303. MNXR64180_i, EC 1.1.5.8
   a quinone + shikimate <-> a quinol + 3-Dehydroshikimate  (intracellular)
   Genes: MetaCyc_GH94_4360_MONOMER

304. 1-(beta-D-ribofuranosyl)-1,4-dihydronicotinamide:quinone oxidoreductase (MNXR36698_i), EC 1.10.99.2
   beta-nicotinamide D-riboside + a quinol <-> a quinone + 1-(beta-D-ribofuranosyl)-1,4-dihydronicotinamide  (intracellular)
   Genes: MetaCyc_GH94_3962_MONOMER

305. MNXR37177_i, EC 1.1.5.4
   a quinone + (S)-malate <-> a quinol + oxaloacetate  (intracellular)
   Genes: MetaCyc_GH94_2183_MONOMER

306. MNXR52452_i, EC 1.1.5.4
   a menaquinol + oxaloacetate <-> a menaquinone + (S)-malate  (intracellular)

307. MNXR52426_i, EC 1.7.5.1
   2 H(+) + nitrite + H2O + a menaquinone <-> 2 H(+) + nitrate + a menaquinol  (intracellular)
   Genes: MetaCyc_GH94_4732_MONOMER or MetaCyc_GH94_4733_MONOMER or MetaCyc_GH94_2555_MONOMER or MetaCyc_GH94_2556_MONOMER or MetaCyc_GH94_2881_MONOMER or MetaCyc_GH94_2883_MONOMER

308. MNXR62553_i, EC 1.7.5.2
   H2O + dinitrogen oxide + a menaquinone <-> 2 nitric oxide + a menaquinol  (intracellular)
   Genes: MetaCyc_GH94_4071_MONOMER

309. MNXR63934_i, EC 1.3.5.3
   protoporphyrinogen(2-) + 3 a menaquinone <-> 3 a menaquinol + Protoporphyrin  (intracellular)

310. MNXR52112_i, EC 1.3.5.4
   succinate(2-) + a menaquinone <-> a menaquinol + fumarate(2-)  (intracellular)
   Genes: MetaCyc_GH94_2179_MONOMER

311. MNXR22505_i, EC 4.3.2.1
   L-canavanine + fumarate(2-) <-> canavaninosuccinate  (intracellular)
   Genes: MetaCyc_GH94_2614_MONOMER

312. MNXR20784_i, EC 6.3.4.5
   H(+) + canavaninosuccinate + diphosphate(3-) + AMP <-> O-ureidohomoserine + ATP + L-aspartate(1-)  (intracellular)
   Genes: MetaCyc_GH94_2868_MONOMER

313. MNXR23556_i, EC 2.1.3.-
   carbamoyl phosphate(2-) + L-canaline <-> O-ureidohomoserine + phosphate  (intracellular)
   Genes: MetaCyc_GH94_2869_MONOMER

314. MNXR22275_i, EC 1.7.9.-
   H2O + 2 an oxidized pseudoazurin + dinitrogen oxide <-> 2 H(+) + a reduced pseudoazurin + 2 nitric oxide  (intracellular)
   Genes: MetaCyc_GH94_4071_MONOMER

315. MNXR63083_i, EC 1.7.2.-
   3 H(+) + a reduced c-type cytochrome + nitric oxide <-> ferricytochrome c + hydroxylamine  (intracellular)

316. MNXR61920_i, EC 1.1.2.4
   2 H(+) + 2 a reduced c-type cytochrome + pyruvate <-> 2 ferricytochrome c + (R)-lactate  (intracellular)
   Genes: MetaCyc_GH94_2941_MONOMER

317. MNXR61976_i, EC 1.7.2.-
   H2O + 2 ferricytochrome c + hydroxylamine <-> 5 H(+) + nitrite + 2 a reduced c-type cytochrome  (intracellular)

318. MNXR62554_i, EC 1.7.2.4
   H2O + 2 ferricytochrome c + dinitrogen <-> 2 H(+) + 2 a reduced c-type cytochrome + dinitrogen oxide  (intracellular)
   Genes: MetaCyc_GH94_4117_MONOMER

319. MNXR63457_i, EC 1.8.2.3
   2 H(+) + 2 a reduced c-type cytochrome + elemental sulfur <-> 2 ferricytochrome c + hydrogen sulfide  (intracellular)
   Genes: MetaCyc_GH94_3517_MONOMER

320. MNXR62051_i, EC 1.7.2.1
   H2O + nitric oxide + ferricytochrome c <-> 2 H(+) + nitrite + a reduced c-type cytochrome  (intracellular)
   Genes: MetaCyc_GH94_4073_MONOMER

321. MNXR61471_i, EC 1.7.2.2
   7 H(+) + nitrite + 6 a reduced c-type cytochrome <-> NH4(+) + 2 H2O + 6 ferricytochrome c  (intracellular)

322. MNXR63084_i
   a reduced c-type cytochrome + an oxidized cytochrome c554 <-> a reduced cytochrome c554 + ferricytochrome c  (intracellular)

323. L-glutamate:ferredoxin oxidoreductase (deaminating) (MNXR61343_i), EC 1.4.7.1
   3 H(+) + NH4(+) + 2 reduced ferredoxin + 2-oxoglutarate <-> 2 oxidized ferredoxin + H2O + L-glutamate  (intracellular)
   Genes: MetaCyc_GH94_3005_MONOMER or MetaCyc_GH94_3288_MONOMER or MetaCyc_GH94_3289_MONOMER

324. hydrogen:ferredoxin oxidoreductase (MNXR56779_i), EC 1.12.7.2, 1.12.99.-
   2 H(+) + reduced ferredoxin <-> oxidized ferredoxin + H2  (intracellular)

325. MNXR61480_i, EC 1.2.7.3
   CO(2) + 2 reduced ferredoxin + succinyl-CoA <-> CoA + 2 oxidized ferredoxin + 2-oxoglutarate  (intracellular)

326. MNXR36702_i, EC 1.14.11.2
   CO(2) + succinate(2-) + a [procollagen] trans 4-hyroxy-L-proline <-> 2-oxoglutarate + dioxygen + procollagen L-proline  (intracellular)
   Genes: MetaCyc_GH94_3098_MONOMER

327. MNXR62712_i, EC 2.6.1.-
   H(+) + 2-oxoglutarate + an aminated amine donor <-> L-glutamate + a deaminated amine donor  (intracellular)

328. MNXR63637_i, EC 2.6.1.-
   H(+) + an aminated amine donor + vanillin <-> vanillylamine + a deaminated amine donor  (intracellular)
   Genes: MetaCyc_GH94_2196_MONOMER

329. MNXR37935_i, EC 6.3.2.17
   a 5,10-methylene-tetrahydrofolate + ATP + L-glutamate <-> a 5,10-methylene-tetrahydrofolate + ADP + phosphate  (intracellular)
   Genes: MetaCyc_GH94_2163_MONOMER

330. MNXR37110_i, EC 6.3.2.17
   ATP + an N10-formyl-tetrahydrofolate + L-glutamate <-> ADP + an N10-formyl-tetrahydrofolate + phosphate  (intracellular)
   Genes: MetaCyc_GH94_2163_MONOMER

331. MNXR37108_i, EC 6.3.2.17
   a tetrahydrofolate-glutamate + ATP + L-glutamate <-> a tetrahydrofolate-glutamate + ADP + phosphate  (intracellular)
   Genes: MetaCyc_GH94_2163_MONOMER

332. L-Lysine:2-oxoglutarate 6-aminotransferase (MNXR33709_i), EC 2.6.1.36
   2-oxoglutarate + L-lysinium(1+) <-> allysine zwitterion + L-glutamate  (intracellular)
   Genes: MetaCyc_GH94_2742_MONOMER

333. MNXR61625_i
   CoA + 2-oxoglutarate + NAD(+) <-> NADH(2-) + CO(2) + succinyl-CoA  (intracellular)
   Genes: MetaCyc_GH94_1115_MONOMER

334. MNXR61879_i, EC 2.3.1.109
   H(+) + CoA + N(2)-(3-carboxylatopropionyl)-L-arginine(1-) <-> L-argininium(1+) + succinyl-CoA  (intracellular)

335. MNXR64196_i, EC 2.3.1.117
   H2O + (S)-2,3,4,5-tetrahydrodipicolinate(2-) + succinyl-CoA <-> CoA + L-2-succinylamino-6-oxoheptanedioate(3-)  (intracellular)
   Genes: MetaCyc_GH94_1284_MONOMER

336. MNXR64188_i, EC 6.2.1.4
   H(+) + CoA + succinate(2-) + GTP <-> GDP(2-) + phosphate + succinyl-CoA  (intracellular)
   Genes: MetaCyc_GH94_476_MONOMER

337. MNXR64187_i, EC 6.2.1.5
   ADP + phosphate + succinyl-CoA <-> CoA + succinate(2-) + ATP  (intracellular)
   Genes: MetaCyc_GH94_476_MONOMER or MetaCyc_GH94_475_MONOMER

338. MNXR62056_i, EC 2.8.3.2
   succinate(2-) + oxalyl-CoA(5-) <-> oxalate(2-) + succinyl-CoA  (intracellular)

339. MNXR61836_i, EC 2.3.1.37
   H(+) + glycine + succinyl-CoA <-> CoA + CO(2) + 5-aminolevulinate  (intracellular)
   Genes: MetaCyc_GH94_4910_MONOMER

340. MNXR63794_i, EC 2.3.1.41
   H(+) + an octanoyl-[acp] + malonyl-CoA <-> CoA + CO(2) + a 3-oxo-decanoyl-[acp]  (intracellular)
   Genes: MetaCyc_GH94_4838_MONOMER or MetaCyc_GH94_1164_MONOMER or MetaCyc_GH94_921_MONOMER or MetaCyc_GH94_4775_MONOMER

341. MNXR37882_i, EC 2.3.1.41
   CO(2) + a 3-oxo-decanoyl-[acp] + holo-[acyl-carrier protein] <-> an octanoyl-[acp] + a malonyl-[acp]  (intracellular)

342. MNXR63989_i, EC 2.3.1.181
   an octanoyl-[acp] + lipoylprotein <-> a [lipoyl-carrier protein] N6-octanoyl-L-lysine + holo-[acyl-carrier protein]  (intracellular)
   Genes: MetaCyc_GH94_178_MONOMER

343. MNXR63990_i, EC 2.8.1.8
   2 5'-deoxyadenosine + 2 L-methionine zwitterion + a [lipoyl-carrier protein] N6-lipoyl-L-lysine <-> 2 S-adenosyl-L-methionine + a [lipoyl-carrier protein] N6-octanoyl-L-lysine + 2 hydrogen sulfide  (intracellular)
   Genes: MetaCyc_GH94_177_MONOMER

344. MNXR63877_i
   ATP + octanoate + lipoylprotein <-> diphosphate(3-) + AMP + a [lipoyl-carrier protein] N6-octanoyl-L-lysine  (intracellular)

345. MNXR2010_i, EC 6.2.1.3
   diphosphate(3-) + AMP + oleoyl-CoA(4-) <-> CoA + ATP + oleate  (intracellular)
   Genes: MetaCyc_GH94_4038_MONOMER or MetaCyc_GH94_23_MONOMER or MetaCyc_GH94_730_MONOMER or MetaCyc_GH94_1473_MONOMER or MetaCyc_GH94_2448_MONOMER or MetaCyc_GH94_3144_MONOMER

346. MNXR22988_i, EC 6.2.1.3
   diphosphate(3-) + AMP + acyl-CoA <-> CoA + ATP + oleate  (intracellular)
   Genes: MetaCyc_GH94_4038_MONOMER or MetaCyc_GH94_23_MONOMER or MetaCyc_GH94_730_MONOMER or MetaCyc_GH94_1473_MONOMER or MetaCyc_GH94_2448_MONOMER or MetaCyc_GH94_3144_MONOMER

347. MNXR62631_i, EC 3.1.1.3
   H2O + a dietary all-trans-retinyl ester <-> oleate + all-trans-retinol  (intracellular)
   Genes: MetaCyc_GH94_743_MONOMER or MetaCyc_GH94_4820_MONOMER

348. MNXR2041_i, EC 6.2.1.2, 6.2.1.3
   diphosphate(3-) + AMP + octanoyl-CoA(4-) <-> CoA + ATP + octanoate  (intracellular)
   Genes: MetaCyc_GH94_4038_MONOMER or MetaCyc_GH94_23_MONOMER or MetaCyc_GH94_730_MONOMER or MetaCyc_GH94_1473_MONOMER or MetaCyc_GH94_2448_MONOMER or MetaCyc_GH94_3144_MONOMER

349. MNXR55353_i, EC 6.2.1.3
   diphosphate(3-) + (Z)-15-tetracosenoyl-CoA + AMP <-> CoA + ATP + nervonate  (intracellular)
   Genes: MetaCyc_GH94_4038_MONOMER or MetaCyc_GH94_23_MONOMER or MetaCyc_GH94_730_MONOMER or MetaCyc_GH94_1473_MONOMER or MetaCyc_GH94_2448_MONOMER or MetaCyc_GH94_3144_MONOMER

350. MNXR64141_i, EC 6.2.1.-
   diphosphate(3-) + AMP + a 3-methyl-branched 2,3,4-saturated fatty acyl-CoA <-> CoA + ATP + a 3-methyl-branched 2,3,4-saturated fatty acid  (intracellular)
   Genes: MetaCyc_GH94_4038_MONOMER or MetaCyc_GH94_23_MONOMER or MetaCyc_GH94_730_MONOMER or MetaCyc_GH94_1473_MONOMER or MetaCyc_GH94_2448_MONOMER or MetaCyc_GH94_3144_MONOMER

351. MNXR2015_i, EC 6.2.1.3
   diphosphate(3-) + AMP + linoleoyl-CoA(4-) <-> CoA + linoleate + ATP  (intracellular)
   Genes: MetaCyc_GH94_4038_MONOMER or MetaCyc_GH94_23_MONOMER or MetaCyc_GH94_730_MONOMER or MetaCyc_GH94_1473_MONOMER or MetaCyc_GH94_2448_MONOMER or MetaCyc_GH94_3144_MONOMER

352. RXN66-483
   a 2-methyl branched 2,3,4-saturated fatty acid: + CoA + ATP <-> a 2-methyl branched 2,3,4-saturated fatty acyl-CoA: + diphosphate(3-) + AMP  (intracellular)
   Genes: MetaCyc_GH94_4038_MONOMER or MetaCyc_GH94_23_MONOMER or MetaCyc_GH94_730_MONOMER or MetaCyc_GH94_1473_MONOMER or MetaCyc_GH94_2448_MONOMER or MetaCyc_GH94_3144_MONOMER

353. MNXR62726_i, EC 6.2.1.3
   diphosphate(3-) + AMP + eicosapentaenoyl-CoA <-> CoA + all-cis-5,8,11,14,17-icosapentaenoate + ATP  (intracellular)
   Genes: MetaCyc_GH94_4038_MONOMER or MetaCyc_GH94_23_MONOMER or MetaCyc_GH94_730_MONOMER or MetaCyc_GH94_1473_MONOMER or MetaCyc_GH94_2448_MONOMER or MetaCyc_GH94_3144_MONOMER

354. MNXR55347_i, EC 6.2.1.3
   diphosphate(3-) + AMP + α-linolenoyl-CoA <-> CoA + ATP + alpha-linolenate  (intracellular)
   Genes: MetaCyc_GH94_4038_MONOMER or MetaCyc_GH94_23_MONOMER or MetaCyc_GH94_730_MONOMER or MetaCyc_GH94_1473_MONOMER or MetaCyc_GH94_2448_MONOMER or MetaCyc_GH94_3144_MONOMER

355. MNXR1994_i, EC 6.2.1.3
   caprate + CoA + ATP <-> diphosphate(3-) + AMP + decanoyl-CoA  (intracellular)
   Genes: MetaCyc_GH94_4038_MONOMER or MetaCyc_GH94_23_MONOMER or MetaCyc_GH94_730_MONOMER or MetaCyc_GH94_1473_MONOMER or MetaCyc_GH94_2448_MONOMER or MetaCyc_GH94_3144_MONOMER

356. MNXR63945_i, EC 3.1.7.2
   H(+) + diphosphate(3-) + GTP <-> H(+) + guanosine 3'-diphosphate 5'-triphosphate + H2O  (intracellular)
   Genes: MetaCyc_GH94_2307_MONOMER

357. MNXR63196_i, EC 6.3.4.19
   2 H(+) + diphosphate(3-) + AMP + a [tRNAIle2]-2-lysidine34 <-> a [tRNAIle2]-cytidine34 + ATP + L-lysinium(1+)  (intracellular)
   Genes: MetaCyc_GH94_1023_MONOMER

358. MNXR24870_i, EC 2.7.7.59
   diphosphate(3-) + a uridylylated PII protein <-> a PII protein + UTP (3-)  (intracellular)
   Genes: MetaCyc_GH94_1294_MONOMER

359. MNXR21418_i, EC 2.7.7.80
   a carboxy-adenylated small subunit of molybdopterin synthase + diphosphate(3-) <-> a small subunit of molybdopterin synthase + ATP  (intracellular)

360. MNXR63500_i, EC 2.8.1.12
   2 a small subunit of molybdopterin synthase + molybdopterin(3-) <-> 2 a thiocarboxylated small subunit of molybdopterin synthase + precursor Z + H2O  (intracellular)
   Genes: MetaCyc_GH94_1225_MONOMER

361. MNXR22178_i, EC 2.8.1.11
   a carboxy-adenylated small subunit of molybdopterin synthase + an [L-cysteine desulfurase]-S-sulfanyl-L-cysteine <-> a thiocarboxylated small subunit of molybdopterin synthase + AMP + an L-cysteine desulfurase  (intracellular)

362. MNXR24160_i, EC 2.8.1.7
   L-cysteine zwitterion + an L-cysteine desulfurase <-> L-alanine zwitterion + an [L-cysteine desulfurase]-S-sulfanyl-L-cysteine  (intracellular)
   Genes: MetaCyc_GH94_890_MONOMER

363. MNXR22265_i
   AMP + an L-cysteine desulfurase + a thiocarboxy-adenylated-[ThiS-Protein] <-> an [L-cysteine desulfurase]-S-sulfanyl-L-cysteine + a carboxy-adenylated-[ThiS sulfur-carrier protein]  (intracellular)

364. MNXR24016_i
   a ThiI sulfur-carrier protein + AMP + a thiocarboxy-adenylated-[ThiS-Protein] <-> a [ThiI sulfur-carrier protein]-S-sulfanylcysteine + a carboxy-adenylated-[ThiS sulfur-carrier protein]  (intracellular)

365. MNXR49832_i, EC 2.8.1.7
   L-cysteine zwitterion + a [ThiI sulfur-carrier protein]-L-cysteine <-> a [ThiI sulfur-carrier protein]-S-sulfanylcysteine + L-alanine zwitterion  (intracellular)
   Genes: MetaCyc_GH94_890_MONOMER

366. MNXR9544_i, EC 4.1.99.18
   diphosphate(3-) + precursor Z <-> GTP  (intracellular)
   Genes: MetaCyc_GH94_910_MONOMER

367. MNXR63502_i, EC 2.7.7.75
   H(+) + ATP + molybdopterin(3-) <-> diphosphate(3-) + adenylyl-molybdopterin  (intracellular)
   Genes: MetaCyc_GH94_819_MONOMER

368. adenylyl-molybdopterin:molybdate molybdate transferase (AMP-forming) (MNXR61222_i), EC 2.10.1.1
   H(+) + molybdic acid + adenylyl-molybdopterin <-> 3 H(+) + AMP + H2O + MoO2-molybdopterin cofactor  (intracellular)
   Genes: MetaCyc_GH94_1223_MONOMER

369. MNXR63860_i, EC 2.7.7.77
   H(+) + MoO2-molybdopterin cofactor + GTP <-> diphosphate(3-) + Mo(VI)-molybdopterin guanine dinucleotide  (intracellular)
   Genes: MetaCyc_GH94_4736_MONOMER or MetaCyc_GH94_500_MONOMER

370. Deoxynucleoside triphosphate:DNA deoxynucleotidyltransferase (MNXR59141_i), EC 2.7.7.31, 2.7.7.49, 2.7.7.7
   2'-deoxyribonucleoside triphosphate + DNA <-> diphosphate(3-) + DNA  (intracellular)
   Genes: MetaCyc_GH94_3194_MONOMER or MetaCyc_GH94_468_MONOMER or MetaCyc_GH94_2716_MONOMER or MetaCyc_GH94_3020_MONOMER or MetaCyc_GH94_2_MONOMER or MetaCyc_GH94_1052_MONOMER or MetaCyc_GH94_1442_MONOMER or MetaCyc_GH94_1987_MONOMER or MetaCyc_GH94_2102_MONOMER or MetaCyc_GH94_2439_MONOMER or MetaCyc_GH94_2472_MONOMER or MetaCyc_GH94_4546_MONOMER

371. MNXR61655_i, EC 3.1.26.4
   H2O + a RNA-DNA hybrid <-> DNA + a nucleoside monophosphate  (intracellular)
   Genes: MetaCyc_GH94_2069_MONOMER or MetaCyc_GH94_1310_MONOMER

372. MNXR61634_i, EC 3.1.11.1
   H2O + DNA <-> DNA + a nucleoside monophosphate  (intracellular)
   Genes: MetaCyc_GH94_3461_MONOMER

373. MNXR61639_i, EC 3.1.13.3
   H2O + oligonucleotide <-> a nucleoside monophosphate  (intracellular)
   Genes: MetaCyc_GH94_818_MONOMER

374. MNXR36848_i, EC 3.1.13.1
   a nucleoside monophosphate <-> RNase II degradation substrate mRNA  (intracellular)
   Genes: MetaCyc_GH94_3062_MONOMER or MetaCyc_GH94_1090_MONOMER

375. MNXR37998_i, EC 3.1.13.1
   a tRNA precursor with a 5' extension and a long 3' trailer <-> a tRNA precursor with a 5' extension and a short 3' extension + a nucleoside monophosphate  (intracellular)
   Genes: MetaCyc_GH94_3062_MONOMER or MetaCyc_GH94_1090_MONOMER

376. MNXR19665_i, EC 3.1.26.5
   a tRNA precursor with a 5' extension and a short 3' extension <-> a single-stranded RNA + a tRNA precursor with a short 3' extension  (intracellular)
   Genes: MetaCyc_GH94_3817_MONOMER

377. MNXR19663_i, EC 3.1.26.3
   RNase III mRNA processing substrate <-> RNase III processing product mRNA + 2 a single-stranded RNA  (intracellular)
   Genes: MetaCyc_GH94_934_MONOMER

378. MNXR24308_i, EC 3.1.26.5
   a tRNA precursor with a 5' extension <-> a single-stranded RNA + an uncharged tRNA  (intracellular)

379. MNXR38000_i, EC 2.7.7.56
   ribonucleoside diphosphate + an uncharged tRNA <-> a tRNA precursor with a short 3' extension + phosphate  (intracellular)
   Genes: MetaCyc_GH94_3722_MONOMER or MetaCyc_GH94_2313_MONOMER

380. MNXR38002_i, EC 3.1.13.5
   a tRNA precursor with a short 3' extension <-> an uncharged tRNA + a nucleoside monophosphate  (intracellular)

381. MNXR38004_i, EC 3.1.13.1
   a nucleoside monophosphate <-> mutated tRNA  (intracellular)
   Genes: MetaCyc_GH94_3062_MONOMER or MetaCyc_GH94_1090_MONOMER

382. MNXR37944_i, EC 3.1.13.1
   a tRNA precursor with a 5' extension and a long 3' trailer <-> a tRNA precursor with a 5' extension + a nucleoside monophosphate  (intracellular)
   Genes: MetaCyc_GH94_3062_MONOMER or MetaCyc_GH94_1090_MONOMER

383. MNXR37999_i, EC 2.7.7.56
   ribonucleoside diphosphate + a tRNA precursor with a 5' extension <-> a tRNA precursor with a 5' extension and a short 3' extension + phosphate  (intracellular)
   Genes: MetaCyc_GH94_3722_MONOMER or MetaCyc_GH94_2313_MONOMER

384. MNXR24313_i, EC 3.1.26.12
   a polycistronic tRNA precursor <-> a tRNA precursor with a 5' extension and a short 3' extension + a polycistronic tRNA precursor  (intracellular)
   Genes: MetaCyc_GH94_911_MONOMER

385. MNXR38001_i, EC 3.1.13.5
   a tRNA precursor with a 5' extension and a short 3' extension <-> a tRNA precursor with a 5' extension + a nucleoside monophosphate  (intracellular)

386. 5'-ribonucleotide phosphohydrolase (MNXR36394_i), EC 3.1.3.31, 3.1.3.5
   H2O + a nucleoside monophosphate <-> ribonucleoside + phosphate  (intracellular)
   Genes: MetaCyc_GH94_3508_MONOMER or MetaCyc_GH94_3617_MONOMER or MetaCyc_GH94_1065_MONOMER

387. MNXR61637_i, EC 3.1.11.6
   H2O + single-stranded DNA <-> a single-stranded oligodeoxyribonucleotide + a nucleoside monophosphate  (intracellular)
   Genes: MetaCyc_GH94_2465_MONOMER or MetaCyc_GH94_2843_MONOMER

388. MNXR62054_i, EC 3.6.1.9
   H2O + a dinucleotide (nucleic acid) <-> 2 H(+) + 2 a nucleoside monophosphate  (intracellular)
   Genes: MetaCyc_GH94_4410_MONOMER or MetaCyc_GH94_2517_MONOMER

389. MNXR24306_i, EC 3.1.26.12
   a polycistronic tRNA precursor <-> a polycistronic tRNA precursor + a tRNA precursor with a 5' extension and a long 3' trailer  (intracellular)
   Genes: MetaCyc_GH94_911_MONOMER

390. MNXR61738_i, EC 3.2.2.21
   DNA + an alkylated nucleobase <-> an alkylated DNA + H2O  (intracellular)
   Genes: MetaCyc_GH94_2880_MONOMER

391. MNXR36914_i, EC 3.2.2.23
   DNA + 2,6-diamino-5-formamido-4-hydroxypyrimidine <-> a DNA containing ring-opened 7-methylguanine + H2O  (intracellular)
   Genes: MetaCyc_GH94_254_MONOMER

392. MNXR61646_i, EC 3.1.21.4, 3.1.21.5
   H2O + DNA <-> a double stranded DNA with 5'-terminal phosphate  (intracellular)
   Genes: MetaCyc_GH94_3218_MONOMER

393. MNXR36856_i, EC 3.1.21.3
   ATP + DNA <-> ADP + a double stranded DNA with 5'-terminal phosphate + phosphate  (intracellular)
   Genes: MetaCyc_GH94_3218_MONOMER

394. MNXR61848_i, EC 6.2.1.16
   diphosphate(3-) + AMP + acetoacetyl-CoA <-> CoA + acetoacetate + ATP  (intracellular)
   Genes: MetaCyc_GH94_657_MONOMER

395. MNXR61850_i, EC 2.8.3.-
   acetoacetate + acetyl-CoA(4-) <-> acetate + acetoacetyl-CoA  (intracellular)
   Genes: MetaCyc_GH94_4086_MONOMER

396. MNXR62395_i, EC 2.3.1.194
   H(+) + acetyl-CoA(4-) + malonyl-CoA <-> CoA + CO(2) + acetoacetyl-CoA  (intracellular)
   Genes: MetaCyc_GH94_657_MONOMER

397. MNXR64155_i, EC 2.8.3.5
   acetoacetate + succinyl-CoA <-> succinate(2-) + acetoacetyl-CoA  (intracellular)
   Genes: MetaCyc_GH94_2008_MONOMER or MetaCyc_GH94_2009_MONOMER or MetaCyc_GH94_2496_MONOMER

398. MNXR62429_i, EC 1.1.1.35
   H(+) + NADH(2-) + acetoacetyl-CoA <-> (S)-3-hydroxybutanoyl-CoA(4-) + NAD(+)  (intracellular)
   Genes: MetaCyc_GH94_4992_MONOMER

399. MNXR61626_i, EC 1.1.1.157
   H(+) + NADPH + acetoacetyl-CoA <-> (S)-3-hydroxybutanoyl-CoA(4-) + NADP(+)  (intracellular)
   Genes: MetaCyc_GH94_89_MONOMER or MetaCyc_GH94_2198_MONOMER

400. MNXR62581_i, EC 1.6.5.2
   H(+) + plastoquinone-9 + NADPH <-> plastoquinol-9 + NADP(+)  (intracellular)
   Genes: MetaCyc_GH94_2248_MONOMER

401. MNXR24265_i, EC 1.6.5.-
   3 H(+) + methyl-1,4-benzoquinone + NADPH <-> methyl-1,4-benzoquinol + NADP(+)  (intracellular)
   Genes: MetaCyc_GH94_2248_MONOMER

402. MNXR20965_i, EC 1.1.1.100
   H(+) + a 3-oxo-cis-Δ7-tetradecenoyl-[acp] + NADPH <-> a 3R-hydroxy cis Δ7-tetradecenoyl-[acp] + NADP(+)  (intracellular)

403. MNXR20966_i, EC 4.2.1.59
   a 3R-hydroxy cis Δ7-tetradecenoyl-[acp] <-> a trans-Δ3-cis-Δ7-tetradecenoyl-[acp] + H2O  (intracellular)

404. MNXR20967_i, EC 1.3.1.10
   H(+) + a trans-Δ3-cis-Δ7-tetradecenoyl-[acp] + NADPH <-> a cis-Δ7-tetradecenoyl-[acp] + NADP(+)  (intracellular)

405. MNXR37316_i, EC 2.3.1.41
   a 3-oxo-cis-Δ9-hexadecenoyl-[acp] + CO(2) + holo-[acyl-carrier protein] <-> a cis-Δ7-tetradecenoyl-[acp] + a malonyl-[acp]  (intracellular)
   Genes: MetaCyc_GH94_4838_MONOMER or MetaCyc_GH94_1164_MONOMER

406. MNXR64034_i, EC 2.3.1.41
   a cis-delta11-C30:1-[acp] + a malonyl-[acp] <-> a cis-delta13-3-oxo-C32:1-[acp] + CO(2) + holo-[acyl-carrier protein]  (intracellular)
   Genes: MetaCyc_GH94_921_MONOMER or MetaCyc_GH94_4775_MONOMER

407. MNXR64047_i, EC 2.3.1.41
   a cis-delta13-C32:1-[acp] + a malonyl-[acp] <-> a cis-delta15-3-oxo-C34:1-[acp] + CO(2) + holo-[acyl-carrier protein]  (intracellular)
   Genes: MetaCyc_GH94_921_MONOMER or MetaCyc_GH94_4775_MONOMER

408. MNXR64038_i, EC 2.3.1.41
   a cis-docos-3-enoyl-[acp] + a malonyl-[acp] <-> a cis-delta5-3-oxo-C24:1-[acp] + CO(2) + holo-[acyl-carrier protein]  (intracellular)
   Genes: MetaCyc_GH94_921_MONOMER or MetaCyc_GH94_4775_MONOMER

409. MNXR36837_i, EC 2.3.1.41
   CO(2) + a 3-oxoacyl-[acp] + holo-[acyl-carrier protein] <-> a 2,3,4-saturated fatty acyl-[acp] + a malonyl-[acp]  (intracellular)
   Genes: MetaCyc_GH94_4834_MONOMER or MetaCyc_GH94_4837_MONOMER or MetaCyc_GH94_303_MONOMER or MetaCyc_GH94_925_MONOMER or MetaCyc_GH94_921_MONOMER or MetaCyc_GH94_4775_MONOMER

410. MNXR20330_i, EC 1.3.1.9
   H(+) + NADH(2-) + a trans-2-enoyl-[acyl-carrier protein] <-> a 2,3,4-saturated fatty acyl-[acp] + NAD(+)  (intracellular)

411. MNXR20331_i, EC 1.3.1.10
   H(+) + a trans-2-enoyl-[acyl-carrier protein] + NADPH <-> NADP(+) + a 2,3,4-saturated fatty acyl-[acp]  (intracellular)

412. MNXR20969_i, EC 1.1.1.100
   H(+) + a 3-oxo-cis-Δ9-hexadecenoyl-[acp] + NADPH <-> a 3R-hydroxy cis Δ9-hexadecenoyl-[acp] + NADP(+)  (intracellular)

413. MNXR20970_i, EC 4.2.1.59
   a 3R-hydroxy cis Δ9-hexadecenoyl-[acp] <-> a trans-Δ3-cis-Δ9-hexadecenoyl-[acp] + H2O  (intracellular)

414. MNXR20971_i, EC 1.3.1.10
   H(+) + a trans-Δ3-cis-Δ9-hexadecenoyl-[acp] + NADPH <-> NADP(+) + a palmitoleoyl-[acp]  (intracellular)

415. MNXR19616_i, EC 1.1.1.100
   H(+) + NADPH + a 3-oxoacyl-[acp] <-> NADP(+) + a (3R)-3-hydroxyacyl-[acyl-carrier protein]  (intracellular)

416. MNXR19611_i, EC 4.2.1.59
   H2O + a trans-2-enoyl-[acyl-carrier protein] <-> a (3R)-3-hydroxyacyl-[acyl-carrier protein]  (intracellular)

417. MNXR3146_i, EC 1.1.1.86
   H(+) + (S)-2-hydroxy-2-ethyl-3-oxobutanoate + NADPH <-> (2R,3R)-2,3-dihydroxy-3-methylpentanoate + NADP(+)  (intracellular)
   Genes: MetaCyc_GH94_2257_MONOMER

418. MNXR63690_i, EC 1.3.1.84
   H(+) + NADPH + acryloyl-CoA(4-) <-> NADP(+) + propanoyl-CoA  (intracellular)
   Genes: MetaCyc_GH94_2065_MONOMER

419. MNXR61478_i, EC 2.3.3.5
   H2O + oxaloacetate + propanoyl-CoA <-> H(+) + CoA + (2S,3S)-2-methylcitrate(3-)  (intracellular)
   Genes: MetaCyc_GH94_3919_MONOMER

420. MNXR62077_i, EC 6.2.1.17
   diphosphate(3-) + AMP + propanoyl-CoA <-> CoA + ATP + propionate  (intracellular)
   Genes: MetaCyc_GH94_2065_MONOMER

421. MNXR63654_i
   H(+) + CoA + ATP + NADPH + 3-hydroxypropanoate <-> diphosphate(3-) + AMP + H2O + NADP(+) + propanoyl-CoA  (intracellular)
   Genes: MetaCyc_GH94_2065_MONOMER

422. MNXR62675_i, EC 1.2.1.-
   H(+) + NADH(2-) + propanoyl-CoA <-> CoA + NAD(+) + propanal  (intracellular)
   Genes: MetaCyc_GH94_4681_MONOMER

423. 4-(phosphonooxy)threonine:NAD oxidoreductase (MNXR16307_i), EC 1.1.1.262
   NADH(2-) + 3-ammonio-2-oxopropyl phosphate(1-) + CO(2) <-> 4-(phosphonooxy)-L-threonine + NAD(+)  (intracellular)
   Genes: MetaCyc_GH94_394_MONOMER or MetaCyc_GH94_565_MONOMER

424. 3-methyl-2-oxobutanoate:NAD+ oxidoreductase (CoA-mehtylpropanoylating) (MNXR3956_i), EC 1.2.1.25
   CoA + 3-methyl-2-oxobutanoate + NAD(+) <-> NADH(2-) + CO(2) + isobutyryl-CoA  (intracellular)
   Genes: MetaCyc_GH94_4709_MONOMER

425. MNXR62388_i, EC 2.3.1.180
   a 3-oxo-glutaryl-[acp] methyl ester + CoA + CO(2) <-> a malonyl-[acp] + malonyl-CoA methyl ester  (intracellular)